Cell Envelope Biosynthesis, Cellulose Metabolism in an organism or community that the file does not name
Subsystem of GCF_964251955.1 (pascalaldo/bigg_models_data), a genome-scale metabolic model of an organism or community that the file does not name. It holds 3 reactions.
The model file names no subsystems; reactions are grouped by the subsystem or pathway that their identifiers have in BiGG, VMH, KEGG or MetaCyc, so a group may be only a fragment of its pathway.

1. Cellulose synthase  UDP forming (CELLS)
   H2O [cytosol] + 4 UDPglucose [cytosol] => Cellulose (n=4 repeating units) [periplasm] + 4 H+ [cytosol] + 4 UDP [cytosol]

2. Endo 1 4 D glucanase cellolose (CELASEpp)
   Cellulose (n=4 repeating units) + H2O => 2 Cellobiose  (periplasm)

3. Beta glucosidase  periplasmic (BGLApp)
   Cellobiose + H2O => 2 D-Glucose  (periplasm)